Nicotinate and nicotinamide metabolism in Bifidobacteriaceae bacterium NR002
Subsystem of 2676754.3 (emmamglass/bacterialvaginosis_interactions), a genome-scale metabolic model of Bifidobacteriaceae bacterium NR002. It holds 12 reactions and 12 genes.
The model file names no subsystems; reactions are grouped by the subsystem or pathway that their identifiers have in BiGG, VMH, KEGG or MetaCyc, so a group may be only a fragment of its pathway.
Gene identifiers with a prefix, such as poc:NCTC13071_01717, appear to be sequence matches in KEGG and can belong to other species.

- H2O + NAD → AMP + 2 H+ + Nicotinamide ribonucleotide in the cytosol. NAD diphosphatase (EC 3.6.1.22, 3.6.1.9), encoded by poc:NCTC13071_01717.
- Nicotinamide ribonucleotide + H2O ⇌ N-Ribosylnicotinamide + Phosphate in the cytosol. Nicotinamide ribonucleotide phosphohydrolase (EC 3.1.3.5), encoded by bih:BIP78_1623.
- H2O + N-Ribosylnicotinamide → Nicotinamide + beta-D-Ribofuranose + H+ in the cytosol. N-ribosylnicotinamide ribohydrolase (EC 3.2.2.-, 3.2.2.1), encoded by gva:HMPREF0424_0577 or gvg:HMPREF0421_21146 or gvg:HMPREF0421_20900.
- H2O + Nicotinamide ⇌ NH3 + Niacin in the cytosol. Nicotinamidase (EC 3.5.1.19, 3.5.1.4), encoded by tep:TepRe1_1603.
- Nicotinate ribonucleotide + PPi ⇌ Niacin + PRPP in the cytosol. Nicotinate Phosphoribosyltransferase (EC 2.4.2.11), encoded by gva:HMPREF0424_0330 or aaxa:NCTC10138_01451.
- ATP + Nicotinamide ribonucleotide ⇌ NAD + PPi in the cytosol. Atp:Nicotinamide-Nucleotide Adenylyltransferase, Nucleus (EC 2.7.7.1, 2.7.7.18), encoded by gva:HMPREF0424_1016.
- H2O + Nicotinamide ribonucleotide ⇌ NH3 + Nicotinate ribonucleotide in the cytosol. Nicotinamide-D-ribonucleotide amidohydrolase (EC 3.5.1.42), encoded by gva:HMPREF0424_1022.
- H2O + Nicotinate ribonucleotide → Nicotinate D-ribonucleoside + Phosphate in the cytosol. Nicotinate D-ribonucleotide phosphohydrolase (EC 3.1.3.5), encoded by bih:BIP78_1623.
- Deamido-NAD + H2O ⇌ AMP + 2 H+ + Nicotinate ribonucleotide in the cytosol. Deamino-NAD+ nucleotidohydrolase (EC 3.6.1.22, 3.6.1.9), encoded by poc:NCTC13071_01717.
- ATP + Nicotinate ribonucleotide → PPi + Deamido-NAD in the cytosol. Atp:Nicotinamide-Nucleotide Adenylyltransferase, Nucleus (EC 2.7.7.1, 2.7.7.18), encoded by gva:HMPREF0424_1016.
- H2O + ATP + L-Glutamine + Deamido-NAD → NAD + PPi + AMP + L-Glutamate + 2 H+ in the cytosol. Nad(+) Synthase (Glutamine-Hydrolysing) (EC 6.3.5.1), encoded by gva:HMPREF0424_0887.
- ATP + NAD ⇌ NADP + ADP + H+ in the cytosol. Rxnbwi-19.X (EC 2.7.1.23), encoded by gvg:HMPREF0421_20594.